Alanine, aspartate and glutamate metabolism - Burkholderia pseudomallei NCTC 13179
KEGG pathway bpk00250
Organism: Burkholderia pseudomallei NCTC 13179 (Prokaryotes > Bacteria > Betaproteobacteria > Burkholderia)
Genes are placed on KEGG's reference pathway by orthology. The organism may not use every step.
Class: Metabolism > Amino acid metabolism

## Reactions
Succinate semialdehyde => Succinate. Succinate semialdehyde + NAD+ + H2O <=> Succinate + NADH + H+ (R00713, EC 1.2.1.16). Catalysed by succinate-semialdehyde dehydrogenase / glutarate-semialdehyde dehydrogenase: gabD (BBK_5484), gabD (BBK_3153).
Succinate semialdehyde => Succinate. Succinate semialdehyde + NADP+ + H2O <=> Succinate + NADPH + H+ (R00714, EC 1.2.1.16, 1.2.1.79). Catalysed by succinate-semialdehyde dehydrogenase / glutarate-semialdehyde dehydrogenase: gabD.
L-Glutamate <=> Ammonia + 2-Oxoglutarate. L-Glutamate + NAD+ + H2O <=> 2-Oxoglutarate + Ammonia + NADH + H+ (R00243, EC 1.4.1.3). Catalysed by glutamate dehydrogenase (NAD(P)+): BBK_1997.
L-Glutamate <=> Ammonia + 2-Oxoglutarate. L-Glutamate + NADP+ + H2O <=> 2-Oxoglutarate + Ammonia + NADPH + H+ (R00248, EC 1.4.1.13, 1.4.1.3). Catalysed by glutamate dehydrogenase (NAD(P)+): BBK_1997; glutamate synthase (NADPH) large chain: BBK_1716; glutamate synthase (NADPH) small chain: gltD (BBK_1717).
L-Glutamine + 2-Oxoglutarate => L-Glutamate. 2 L-Glutamate + NADP+ <=> L-Glutamine + 2-Oxoglutarate + NADPH + H+ (R00114, EC 1.4.1.13). Catalysed by glutamate synthase (NADPH) large chain: BBK_1716; glutamate synthase (NADPH) small chain: gltD.
L-Glutamate => L-Glutamine. ATP + L-Glutamate + Ammonia <=> ADP + Orthophosphate + L-Glutamine (R00253, EC 6.3.1.2). Catalysed by glutamine synthetase: BBK_5676, BBK_2621, glnA (BBK_2639).
L-Glutamine => Ammonia + L-Glutamate. L-Glutamine + H2O <=> L-Glutamate + Ammonia (R00256, EC 3.5.1.2, 6.3.5.5). Catalysed by glutaminase: glsA (BBK_3863); carbamoyl-phosphate synthase large subunit: carB (BBK_168); carbamoyl-phosphate synthase small subunit: carA (BBK_170).
L-Glutamine => Carbamoyl phosphate. 2 ATP + L-Glutamine + HCO3- + H2O <=> 2 ADP + Orthophosphate + L-Glutamate + Carbamoyl phosphate (R00575, EC 6.3.5.5). Catalysed by carbamoyl-phosphate synthase large subunit: carB; carbamoyl-phosphate synthase small subunit: carA.
L-Glutamine => D-Glucosamine 6-phosphate. L-Glutamine + D-Fructose 6-phosphate <=> L-Glutamate + D-Glucosamine 6-phosphate (R00768, EC 2.6.1.16). Catalysed by glutamine---fructose-6-phosphate transaminase (isomerizing): glmS (BBK_4758), glmS (BBK_1152), glmS (BBK_211), BBK_965.
L-Glutamine => 5-Phosphoribosylamine. 5-Phosphoribosylamine + Diphosphate + L-Glutamate <=> L-Glutamine + 5-Phospho-alpha-D-ribose 1-diphosphate + H2O (R01072, EC 2.4.2.14). Catalysed by amidophosphoribosyltransferase: purF (BBK_4409).
(S)-1-Pyrroline-5-carboxylate <=> L-Glutamate. (S)-1-Pyrroline-5-carboxylate + NAD+ + 2 H2O <=> L-Glutamate + NADH + H+ (R00707, EC 1.2.1.88). Catalysed by RHH-type transcriptional regulator, proline utilization regulon repressor / proline dehydrogenase / delta 1-pyrroline-5-carboxylate dehydrogenase: BBK_1475.
(S)-1-Pyrroline-5-carboxylate <=> L-Glutamate. (S)-1-Pyrroline-5-carboxylate + NADP+ + 2 H2O <=> L-Glutamate + NADPH + H+ (R00708, EC 1.2.1.88). Catalysed by RHH-type transcriptional regulator, proline utilization regulon repressor / proline dehydrogenase / delta 1-pyrroline-5-carboxylate dehydrogenase: BBK_1475.
L-Alanine <=> Pyruvate. L-Alanine + 2-Oxoglutarate <=> Pyruvate + L-Glutamate (R00258, EC 2.6.1.2). Catalysed by alanine-synthesizing transaminase: BBK_2973.
Pyruvate => L-Alanine. L-Alanine + NAD+ + H2O <=> Pyruvate + Ammonia + NADH + H+ (R00396, EC 1.4.1.1). Catalysed by alanine dehydrogenase: ald (BBK_6022).
L-Aspartate => Oxaloacetate. L-Aspartate + H2O + Oxygen <=> Oxaloacetate + Ammonia + Hydrogen peroxide (R00357, EC 1.4.3.16). Catalysed by L-aspartate oxidase: nadB (BBK_589).
L-Asparagine => L-Aspartate. L-Asparagine + H2O <=> L-Aspartate + Ammonia (R00485, EC 3.5.1.1). Catalysed by L-asparaginase: ansA (BBK_4822), ansA (BBK_2945); L-asparaginase / beta-aspartyl-peptidase: iaaA (BBK_5790).
L-Aspartate <=> L-Asparagine. ATP + L-Aspartate + L-Glutamine + H2O <=> AMP + Diphosphate + L-Asparagine + L-Glutamate (R00578, EC 6.3.5.4). Catalysed by asparagine synthase (glutamine-hydrolysing): asnB (BBK_5355), asnB (BBK_803), asnB (BBK_3813).
L-Aspartate => N6-(1,2-Dicarboxyethyl)-AMP. GTP + IMP + L-Aspartate <=> GDP + Orthophosphate + N6-(1,2-Dicarboxyethyl)-AMP (R01135, EC 6.3.4.4). Catalysed by adenylosuccinate synthase: purA (BBK_3021).
N6-(1,2-Dicarboxyethyl)-AMP => Fumarate. N6-(1,2-Dicarboxyethyl)-AMP <=> Fumarate + AMP (R01083, EC 4.3.2.2). Catalysed by adenylosuccinate lyase: purB (BBK_1994).
L-Aspartate => N-Carbamoyl-L-aspartate. Carbamoyl phosphate + L-Aspartate <=> Orthophosphate + N-Carbamoyl-L-aspartate (R01397, EC 2.1.3.2). Catalysed by aspartate carbamoyltransferase catalytic subunit: pyrB (BBK_2243), pyrB (BBK_5907).
L-Aspartate => N-(L-Arginino)succinate. ATP + L-Citrulline + L-Aspartate <=> AMP + Diphosphate + N-(L-Arginino)succinate (R01954, EC 6.3.4.5). Catalysed by argininosuccinate synthase: argG (BBK_3205), argG (BBK_1166).
N-(L-Arginino)succinate => Fumarate. N-(L-Arginino)succinate <=> Fumarate + L-Arginine (R01086, EC 4.3.2.1). Catalysed by argininosuccinate lyase: argH (BBK_510), BBK_3199, argH (BBK_3204), BBK_2745.
